One subsystem of v4.1.2 (JBiaggi/GECKO), a genome-scale metabolic model of Yarrowia lipolytica: 496 reactions and 200 genes (part 4 of 5).

310. aldehyde dehydrogenase (acetylaldehyde, NADP), EC 1.2.1.5
   0.0616875 prot_Q6CD79 [cytoplasm] + acetaldehyde [mitochondrion] + H2O [mitochondrion] + NADP(+) [mitochondrion] => acetate [mitochondrion] + 2 H+ [mitochondrion] + NADPH [mitochondrion]
   Genes: YALI0C03025g
   Evidence: PMID 15256563
   Note: Reaction included due to orthology with S. cerevisiae gene, added by getModelFromHomology

311. acetyl-CoA synthetase, EC 6.2.1.1
   0.00213856 prot_Q6C2Q5 [cytoplasm] + acetate [mitochondrion] + ATP [mitochondrion] + coenzyme A [mitochondrion] => acetyl-CoA [mitochondrion] + AMP [mitochondrion] + diphosphate [mitochondrion]
   Genes: YALI0F05962g
   Note: Reaction included due to bidirectional BLAST with S. cerevisiae gene, added by getModelFromHomology

312. acetyl-CoA C-acetyltransferase, EC 2.3.1.9
   0.907568 prot_Q6CFB6 [cytoplasm] + 2 acetyl-CoA [mitochondrion] => acetoacetyl-CoA [mitochondrion] + coenzyme A [mitochondrion]
   Genes: YALI0B08536g

313. hydroxymethylglutaryl CoA synthase, EC 2.3.3.10
   2.47485 prot_Q6BZW0 [cytoplasm] + acetoacetyl-CoA [mitochondrion] + acetyl-CoA [mitochondrion] + H2O [mitochondrion] => 3-hydroxy-3-methylglutaryl-CoA [mitochondrion] + coenzyme A [mitochondrion] + H+ [mitochondrion]
   Genes: YALI0F30481g
   Note: Reaction included due to orthology and bidirectional BLAST with S. cerevisiae gene, added by getModelFromHomology

314. acetyl-CoA C-acetyltransferase, EC 2.3.1.9
   4.09805 prot_Q6L8K7 [cytoplasm] + 2 acetyl-CoA [mitochondrion] => acetoacetyl-CoA [mitochondrion] + coenzyme A [mitochondrion]
   Genes: YALI0E11099g

315. citrate synthase, EC 2.3.3.1
   0.480388 prot_Q6C793 [cytoplasm] + acetyl-CoA [mitochondrion] + H2O [mitochondrion] + oxaloacetate [mitochondrion] => citrate [mitochondrion] + coenzyme A [mitochondrion] + H+ [mitochondrion]
   Genes: YALI0E02684g
   Evidence: PMID 9140965
   Note: Reaction included due to orthology and bidirectional BLAST with S. cerevisiae gene, added by getModelFromHomology

316. aldehyde dehydrogenase (acetylaldehyde, NADP), EC 1.2.1.5
   0.0615799 prot_Q6C9V7 [cytoplasm] + acetaldehyde [mitochondrion] + H2O [mitochondrion] + NADP(+) [mitochondrion] => acetate [mitochondrion] + 2 H+ [mitochondrion] + NADPH [mitochondrion]
   Genes: YALI0D07942g
   Evidence: PMID 15256563
   Note: Reaction included due to orthology with S. cerevisiae gene, added by getModelFromHomology

317. aldehyde dehydrogenase (acetylaldehyde, NADP), EC 1.2.1.5
   0.0654201 prot_Q6C7J6 [cytoplasm] + acetaldehyde [mitochondrion] + H2O [mitochondrion] + NADP(+) [mitochondrion] => acetate [mitochondrion] + 2 H+ [mitochondrion] + NADPH [mitochondrion]
   Genes: YALI0E00264g
   Evidence: PMID 15256563
   Note: Reaction included due to orthology with S. cerevisiae gene, added by getModelFromHomology

318. aldehyde dehydrogenase (acetylaldehyde, NADP), EC 1.2.1.5
   0.0649028 prot_Q6C2W9 [cytoplasm] + acetaldehyde [mitochondrion] + H2O [mitochondrion] + NADP(+) [mitochondrion] => acetate [mitochondrion] + 2 H+ [mitochondrion] + NADPH [mitochondrion]
   Genes: YALI0F04444g
   Evidence: PMID 15256563
   Note: Reaction included due to orthology with S. cerevisiae gene, added by getModelFromHomology

319. aldehyde dehydrogenase (indole-3-acetaldehyde, NADP), EC 1.2.1.5
   0.751805 prot_Q6CD79 [cytoplasm] + H2O [mitochondrion] + indol-3-ylacetaldehyde [mitochondrion] + NADP(+) [mitochondrion] => 2 H+ [mitochondrion] + indole-3-acetate [mitochondrion] + NADPH [mitochondrion]
   Genes: YALI0C03025g
   Evidence: PMID 9675847
   Note: Reaction included due to orthology with S. cerevisiae gene, added by getModelFromHomology

320. aldehyde dehydrogenase (indole-3-acetaldehyde, NADP), EC 1.2.1.5
   2.02604 prot_Q6C9V7 [cytoplasm] + H2O [mitochondrion] + indol-3-ylacetaldehyde [mitochondrion] + NADP(+) [mitochondrion] => 2 H+ [mitochondrion] + indole-3-acetate [mitochondrion] + NADPH [mitochondrion]
   Genes: YALI0D07942g
   Evidence: PMID 9675847
   Note: Reaction included due to orthology with S. cerevisiae gene, added by getModelFromHomology

321. aldehyde dehydrogenase (indole-3-acetaldehyde, NADP), EC 1.2.1.5
   4.28236 prot_Q6C7J6 [cytoplasm] + H2O [mitochondrion] + indol-3-ylacetaldehyde [mitochondrion] + NADP(+) [mitochondrion] => 2 H+ [mitochondrion] + indole-3-acetate [mitochondrion] + NADPH [mitochondrion]
   Genes: YALI0E00264g
   Evidence: PMID 9675847
   Note: Reaction included due to orthology with S. cerevisiae gene, added by getModelFromHomology

322. aldehyde dehydrogenase (indole-3-acetaldehyde, NADP), EC 1.2.1.5
   1.52999 prot_Q6C2W9 [cytoplasm] + H2O [mitochondrion] + indol-3-ylacetaldehyde [mitochondrion] + NADP(+) [mitochondrion] => 2 H+ [mitochondrion] + indole-3-acetate [mitochondrion] + NADPH [mitochondrion]
   Genes: YALI0F04444g
   Evidence: PMID 9675847
   Note: Reaction included due to orthology with S. cerevisiae gene, added by getModelFromHomology

323. isocitrate dehydrogenase, EC 1.1.1.42
   0.178877 prot_Q6C2Y4 [cytoplasm] + isocitrate [mitochondrion] + NADP(+) [mitochondrion] => 2-oxoglutarate [mitochondrion] + carbon dioxide [mitochondrion] + NADPH [mitochondrion]
   Genes: YALI0F04095g
   Evidence: PMID 1989987, 8099357
   Note: Reaction included due to bidirectional BLAST with S. cerevisiae gene, added by getModelFromHomology

324. ornithine transacetylase, EC 2.3.1.1, 2.3.1.35
   2.09867 prot_Q6C627 [cytoplasm] + L-glutamate [mitochondrion] + N(2)-acetyl-L-ornithine [mitochondrion] => N-acetyl-L-glutamate [mitochondrion] + ornithine [mitochondrion]
   Genes: YALI0E13057g
   Note: Reaction included due to bidirectional BLAST with S. cerevisiae gene, added by getModelFromHomology

325. isocitrate dehydrogenase (NAD+), EC 1.1.1.41
   0.285898 prot_Q6C6Z1 [cytoplasm] + 0.286694 prot_Q6CA33 [cytoplasm] + isocitrate [mitochondrion] + NAD [mitochondrion] => 2-oxoglutarate [mitochondrion] + carbon dioxide [mitochondrion] + NADH [mitochondrion]
   Genes: YALI0E05137g and YALI0D06303g
   Evidence: PMID 1644826

326. isocitrate dehydrogenase (NAD+), EC 1.1.1.41
   0.285898 prot_Q6C6Z1 [cytoplasm] + isocitrate [mitochondrion] + NAD [mitochondrion] => 2-oxoglutarate [mitochondrion] + carbon dioxide [mitochondrion] + NADH [mitochondrion]
   Genes: YALI0E05137g
   Evidence: PMID 1644826

327. malate dehydrogenase (reversible), EC 1.1.1.37
   8.19513e-05 prot_Q6C8V3 [cytoplasm] + H+ [mitochondrion] + NADH [mitochondrion] + oxaloacetate [mitochondrion] => (S)-malate [mitochondrion] + NAD [mitochondrion]
   Genes: YALI0D16753g
   Evidence: PMID 9175438

328. malate dehydrogenase, EC 1.1.1.37
   0.00843607 prot_Q6C5X9 [cytoplasm] + (S)-malate [mitochondrion] + NAD [mitochondrion] => H+ [mitochondrion] + NADH [mitochondrion] + oxaloacetate [mitochondrion]
   Genes: YALI0E14190g
   Evidence: PMID 9175438

329. malate dehydrogenase (reversible), EC 1.1.1.37
   7.91575e-05 prot_Q6C5X9 [cytoplasm] + H+ [mitochondrion] + NADH [mitochondrion] + oxaloacetate [mitochondrion] => (S)-malate [mitochondrion] + NAD [mitochondrion]
   Genes: YALI0E14190g
   Evidence: PMID 9175438

330. 3',5'-bisphosphate nucleotidase, EC 3.1.3.7
   0.259047 prot_Q6C055 + adenosine 3',5'-bismonophosphate + H2O => AMP + phosphate  (cytoplasm)
   Genes: YALI0F27665g
   Evidence: PMID 7809627
   Note: Reaction included due to orthology and bidirectional BLAST with S. cerevisiae gene, added by getModelFromHomology

331. acetolactate synthase, EC 2.2.1.6
   0.169605 prot_Q6CDI5 [cytoplasm] + H+ [mitochondrion] + 2 pyruvate [mitochondrion] => 2-acetyllactic acid [mitochondrion] + carbon dioxide [mitochondrion]
   Genes: YALI0C00253g
   Evidence: PMID 8972574
   Note: Reaction included due to orthology and bidirectional BLAST with S. cerevisiae gene, added by getModelFromHomology, manual curated grRules

332. acetohydroxy acid isomeroreductase, EC 1.1.1.86
   3.2196 prot_Q6CAF8 [cytoplasm] + 2-acetyllactic acid [mitochondrion] + H+ [mitochondrion] + NADPH [mitochondrion] => (R)-2,3-dihydroxy-3-methylbutanoate [mitochondrion] + NADP(+) [mitochondrion]
   Genes: YALI0D03135g
   Evidence: PMID 8972574
   Note: Reaction included due to orthology and bidirectional BLAST with S. cerevisiae gene, added by getModelFromHomology

333. dihydroxy-acid dehydratase (2,3-dihydroxy-3-methylbutanoate), EC 4.2.1.9
   1.64528 prot_Q6CAY2 [cytoplasm] + (R)-2,3-dihydroxy-3-methylbutanoate [mitochondrion] => 3-methyl-2-oxobutanoate [mitochondrion] + H2O [mitochondrion]
   Genes: YALI0C23408g
   Evidence: PMID 14576278
   Note: Reaction included due to orthology and bidirectional BLAST with S. cerevisiae gene, added by getModelFromHomology

334. acetolactate synthase, EC 2.2.1.6
   0.0731221 prot_Q6CCG2 [cytoplasm] + 0.169605 prot_Q6CDI5 [cytoplasm] + H+ [mitochondrion] + 2 pyruvate [mitochondrion] => 2-acetyllactic acid [mitochondrion] + carbon dioxide [mitochondrion]
   Genes: YALI0C09636g and YALI0C00253g
   Evidence: PMID 8972574
   Note: Reaction included due to orthology and bidirectional BLAST with S. cerevisiae gene, added by getModelFromHomology, manual curated grRules

335. acetyl-CoA C-acyltransferase (palmitoyl-CoA), EC 2.3.1.16
   1.86259 prot_Q05493 [cytoplasm] + 3-oxooctadecanoyl-CoA [peroxisome] + coenzyme A [peroxisome] => acetyl-CoA [peroxisome] + palmitoyl-CoA [peroxisome]
   Genes: YALI0E18568g
   Note: Reaction included due to orthology and bidirectional BLAST with S. cerevisiae gene, added by getModelFromHomology

336. citrate synthase, peroxisomal, EC 2.3.3.16
   0.0847937 prot_Q6C7I2 [cytoplasm] + acetyl-CoA [peroxisome] + H2O [peroxisome] + oxaloacetate [peroxisome] => citrate [peroxisome] + coenzyme A [peroxisome] + H+ [peroxisome]
   Genes: YALI0E00638g
   Evidence: PMID 10587442
   Note: Reaction included due to bidirectional BLAST with S. cerevisiae gene, added by getModelFromHomology

337. citrate synthase, peroxisomal, EC 2.3.3.16
   0.480388 prot_Q6C793 [cytoplasm] + acetyl-CoA [peroxisome] + H2O [peroxisome] + oxaloacetate [peroxisome] => citrate [peroxisome] + coenzyme A [peroxisome] + H+ [peroxisome]
   Genes: YALI0E02684g
   Evidence: PMID 10587442
   Note: Reaction included due to bidirectional BLAST with S. cerevisiae gene, added by getModelFromHomology

338. acetyl-CoA C-acyltransferase (tetracosanoyl-CoA), EC 2.3.1.16
   1.86259 prot_Q05493 [cytoplasm] + 3-oxohexacosanoyl-CoA [peroxisome] + coenzyme A [peroxisome] => acetyl-CoA [peroxisome] + tetracosanoyl-CoA [peroxisome]
   Genes: YALI0E18568g
   Note: Reaction included due to orthology and bidirectional BLAST with S. cerevisiae gene, added by getModelFromHomology

339. acetyl-CoA C-acyltransferase (myristoyl-CoA), EC 2.3.1.16
   1.86259 prot_Q05493 [cytoplasm] + 3-oxopalmitoyl-CoA [peroxisome] + coenzyme A [peroxisome] => acetyl-CoA [peroxisome] + myristoyl-CoA [peroxisome]
   Genes: YALI0E18568g
   Note: Reaction included due to orthology and bidirectional BLAST with S. cerevisiae gene, added by getModelFromHomology

340. acetyl-CoA C-acyltransferase (lauroyl-CoA), EC 2.3.1.16
   1.86259 prot_Q05493 [cytoplasm] + 3-oxotetradecanoyl-CoA [peroxisome] + coenzyme A [peroxisome] => acetyl-CoA [peroxisome] + lauroyl-CoA [peroxisome]
   Genes: YALI0E18568g
   Note: Reaction included due to orthology and bidirectional BLAST with S. cerevisiae gene, added by getModelFromHomology

341. acetyl-CoA C-acyltransferase (octanoyl-CoA), EC 2.3.1.16
   1.86259 prot_Q05493 [cytoplasm] + 3-oxodecanoyl-CoA [peroxisome] + coenzyme A [peroxisome] => acetyl-CoA [peroxisome] + octanoyl-CoA [peroxisome]
   Genes: YALI0E18568g
   Note: Reaction included due to orthology and bidirectional BLAST with S. cerevisiae gene, added by getModelFromHomology

342. acetyl-CoA C-acyltransferase (decanoyl-CoA), EC 2.3.1.16
   1.86259 prot_Q05493 [cytoplasm] + 3-oxolauroyl-CoA [peroxisome] + coenzyme A [peroxisome] => acetyl-CoA [peroxisome] + decanoyl-CoA [peroxisome]
   Genes: YALI0E18568g
   Note: Reaction included due to orthology and bidirectional BLAST with S. cerevisiae gene, added by getModelFromHomology

343. acetyl-CoA synthetase nuclear, EC 6.2.1.1
   0.00213856 prot_Q6C2Q5 [cytoplasm] + acetate [nucleus] + ATP [nucleus] + coenzyme A [nucleus] => acetyl-CoA [nucleus] + AMP [nucleus] + diphosphate [nucleus]
   Genes: YALI0F05962g
   Evidence: PMID 16857587
   Note: Reaction included due to bidirectional BLAST with S. cerevisiae gene, added by getModelFromHomology

344. homocitrate synthase, EC 2.3.3.14
   5.00473 prot_Q12726 [cytoplasm] + 2-oxoglutarate [nucleus] + acetyl-CoA [nucleus] + H2O [nucleus] => coenzyme A [nucleus] + H+ [nucleus] + homocitrate [nucleus]
   Genes: YALI0F31075g
   Note: Reaction included due to orthology and bidirectional BLAST with S. cerevisiae gene, added by getModelFromHomology

345. adenosine monophosphate deaminase, EC 3.5.4.6
   6.41219 prot_Q6C690 + AMP + H+ + H2O => ammonium + IMP  (cytoplasm)
   Genes: YALI0E11495g
   Note: Reaction included due to orthology and bidirectional BLAST with S. cerevisiae gene, added by getModelFromHomology

346. adenylate kinase, EC 2.7.4.3
   0.00872307 prot_Q6CG57 + AMP + ATP => 2 ADP  (cytoplasm)
   Genes: YALI0B00704g
   Note: Reaction included due to bidirectional BLAST with S. cerevisiae gene, added by getModelFromHomology

347. adenylate kinase, EC 2.7.4.10
   0.227964 prot_Q6C0A1 [cytoplasm] + AMP [mitochondrion] + ATP [mitochondrion] => 2 ADP [mitochondrion]
   Genes: YALI0F26521g
   Note: Reaction included due to orthology and bidirectional BLAST with S. cerevisiae gene, added by getModelFromHomology

348. adenylate kinase (GTP), EC 2.7.4.10
   0.227964 prot_Q6C0A1 [cytoplasm] + AMP [mitochondrion] + GTP [mitochondrion] => ADP [mitochondrion] + GDP [mitochondrion]
   Genes: YALI0F26521g
   Note: Reaction included due to orthology and bidirectional BLAST with S. cerevisiae gene, added by getModelFromHomology

349. adenylate kinase (GTP) (reversible), EC 2.7.4.10
   0.282895 prot_Q6C0A1 [cytoplasm] + ADP [mitochondrion] + GDP [mitochondrion] => AMP [mitochondrion] + GTP [mitochondrion]
   Genes: YALI0F26521g
   Note: Reaction included due to orthology and bidirectional BLAST with S. cerevisiae gene, added by getModelFromHomology

350. mitochondrial alcohol dehydrogenase, EC 1.1.1.1
   0.00293571 prot_Q6CGX5 [cytoplasm] + acetaldehyde [mitochondrion] + H+ [mitochondrion] + NADH [mitochondrion] => ethanol [mitochondrion] + NAD [mitochondrion]
   Genes: YALI0A15147g
   Evidence: PMID 12499363
   Note: Reaction included due to orthology with S. cerevisiae gene, added by getModelFromHomology

351. mitochondrial alcohol dehydrogenase, EC 1.1.1.1
   0.00294087 prot_Q6CGT5 [cytoplasm] + acetaldehyde [mitochondrion] + H+ [mitochondrion] + NADH [mitochondrion] => ethanol [mitochondrion] + NAD [mitochondrion]
   Genes: YALI0A16379g
   Evidence: PMID 12499363
   Note: Reaction included due to orthology with S. cerevisiae gene, added by getModelFromHomology

352. mitochondrial alcohol dehydrogenase, EC 1.1.1.1
   0.00294667 prot_Q6C7T0 [cytoplasm] + acetaldehyde [mitochondrion] + H+ [mitochondrion] + NADH [mitochondrion] => ethanol [mitochondrion] + NAD [mitochondrion]
   Genes: YALI0D25630g
   Evidence: PMID 12499363
   Note: Reaction included due to orthology with S. cerevisiae gene, added by getModelFromHomology

353. mitochondrial alcohol dehydrogenase, EC 1.1.1.1
   0.00298048 prot_Q6C6P0 [cytoplasm] + acetaldehyde [mitochondrion] + H+ [mitochondrion] + NADH [mitochondrion] => ethanol [mitochondrion] + NAD [mitochondrion]
   Genes: YALI0E07766g
   Evidence: PMID 12499363
   Note: Reaction included due to orthology with S. cerevisiae gene, added by getModelFromHomology

354. mitochondrial alcohol dehydrogenase, EC 1.1.1.1
   0.00296151 prot_F2Z678 [cytoplasm] + acetaldehyde [mitochondrion] + H+ [mitochondrion] + NADH [mitochondrion] => ethanol [mitochondrion] + NAD [mitochondrion]
   Genes: YALI0E17787g
   Evidence: PMID 12499363
   Note: Reaction included due to orthology with S. cerevisiae gene, added by getModelFromHomology

355. aldehyde dehydrogenase (2-methylbutanol, NAD), EC 1.1.1.1
   0.00624241 prot_Q6CGX5 [cytoplasm] + 2-methylbutanal [mitochondrion] + H+ [mitochondrion] + NADH [mitochondrion] => 2-methylbutanol [mitochondrion] + NAD [mitochondrion]
   Genes: YALI0A15147g
   Evidence: PMID 12499363
   Note: Reaction included due to orthology with S. cerevisiae gene, added by getModelFromHomology

356. aldehyde dehydrogenase (2-methylbutanol, NAD), EC 1.1.1.1
   0.00625338 prot_Q6CGT5 [cytoplasm] + 2-methylbutanal [mitochondrion] + H+ [mitochondrion] + NADH [mitochondrion] => 2-methylbutanol [mitochondrion] + NAD [mitochondrion]
   Genes: YALI0A16379g
   Evidence: PMID 12499363
   Note: Reaction included due to orthology with S. cerevisiae gene, added by getModelFromHomology

357. aldehyde dehydrogenase (2-methylbutanol, NAD), EC 1.1.1.1
   0.00626569 prot_Q6C7T0 [cytoplasm] + 2-methylbutanal [mitochondrion] + H+ [mitochondrion] + NADH [mitochondrion] => 2-methylbutanol [mitochondrion] + NAD [mitochondrion]
   Genes: YALI0D25630g
   Evidence: PMID 12499363
   Note: Reaction included due to orthology with S. cerevisiae gene, added by getModelFromHomology

358. aldehyde dehydrogenase (2-methylbutanol, NAD), EC 1.1.1.1
   0.00633759 prot_Q6C6P0 [cytoplasm] + 2-methylbutanal [mitochondrion] + H+ [mitochondrion] + NADH [mitochondrion] => 2-methylbutanol [mitochondrion] + NAD [mitochondrion]
   Genes: YALI0E07766g
   Evidence: PMID 12499363
   Note: Reaction included due to orthology with S. cerevisiae gene, added by getModelFromHomology

359. aldehyde dehydrogenase (2-methylbutanol, NAD), EC 1.1.1.1
   0.00629725 prot_F2Z678 [cytoplasm] + 2-methylbutanal [mitochondrion] + H+ [mitochondrion] + NADH [mitochondrion] => 2-methylbutanol [mitochondrion] + NAD [mitochondrion]
   Genes: YALI0E17787g
   Evidence: PMID 12499363
   Note: Reaction included due to orthology with S. cerevisiae gene, added by getModelFromHomology

360. aldehyde dehydrogenase (2-phenylethanol, NAD), EC 1.1.1.-, 1.1.1.1, 1.1.1.284
   0.00624241 prot_Q6CGX5 + H+ + NADH + phenylacetaldehyde => 2-phenylethanol + NAD  (cytoplasm)
   Genes: YALI0A15147g
   Evidence: PMID 12702265
   Note: Reaction included due to orthology with S. cerevisiae gene, added by getModelFromHomology

361. aldehyde dehydrogenase (2-phenylethanol, NAD), EC 1.1.1.-, 1.1.1.1, 1.1.1.284
   0.00625338 prot_Q6CGT5 + H+ + NADH + phenylacetaldehyde => 2-phenylethanol + NAD  (cytoplasm)
   Genes: YALI0A16379g
   Evidence: PMID 12702265
   Note: Reaction included due to orthology with S. cerevisiae gene, added by getModelFromHomology

362. aldehyde dehydrogenase (2-phenylethanol, NAD), EC 1.1.1.-, 1.1.1.1, 1.1.1.284
   0.00626569 prot_Q6C7T0 + H+ + NADH + phenylacetaldehyde => 2-phenylethanol + NAD  (cytoplasm)
   Genes: YALI0D25630g
   Evidence: PMID 12702265
   Note: Reaction included due to orthology with S. cerevisiae gene, added by getModelFromHomology

363. aldehyde dehydrogenase (2-phenylethanol, NAD), EC 1.1.1.-, 1.1.1.1, 1.1.1.284
   0.00633759 prot_Q6C6P0 + H+ + NADH + phenylacetaldehyde => 2-phenylethanol + NAD  (cytoplasm)
   Genes: YALI0E07766g
   Evidence: PMID 12702265
   Note: Reaction included due to orthology with S. cerevisiae gene, added by getModelFromHomology

364. aldehyde dehydrogenase (2-phenylethanol, NAD), EC 1.1.1.-, 1.1.1.1, 1.1.1.284
   0.00629725 prot_F2Z678 + H+ + NADH + phenylacetaldehyde => 2-phenylethanol + NAD  (cytoplasm)
   Genes: YALI0E17787g
   Evidence: PMID 12702265
   Note: Reaction included due to orthology with S. cerevisiae gene, added by getModelFromHomology

365. aldehyde dehydrogenase (2-phenylethanol, NAD), EC 1.1.1.-, 1.1.1.1, 1.1.1.284
   0.32533 prot_Q6C297 + H+ + NADH + phenylacetaldehyde => 2-phenylethanol + NAD  (cytoplasm)
   Genes: YALI0F09603g
   Evidence: PMID 12702265
   Note: Reaction included due to orthology with S. cerevisiae gene, added by getModelFromHomology

366. aldehyde dehydrogenase (2-phenylethanol, NAD), EC 1.1.1.1
   0.00624241 prot_Q6CGX5 [cytoplasm] + H+ [mitochondrion] + NADH [mitochondrion] + phenylacetaldehyde [mitochondrion] => 2-phenylethanol [mitochondrion] + NAD [mitochondrion]
   Genes: YALI0A15147g
   Evidence: PMID 12499363
   Note: Reaction included due to orthology with S. cerevisiae gene, added by getModelFromHomology

367. aldehyde dehydrogenase (2-phenylethanol, NAD), EC 1.1.1.1
   0.00625338 prot_Q6CGT5 [cytoplasm] + H+ [mitochondrion] + NADH [mitochondrion] + phenylacetaldehyde [mitochondrion] => 2-phenylethanol [mitochondrion] + NAD [mitochondrion]
   Genes: YALI0A16379g
   Evidence: PMID 12499363
   Note: Reaction included due to orthology with S. cerevisiae gene, added by getModelFromHomology

368. aldehyde dehydrogenase (2-phenylethanol, NAD), EC 1.1.1.1
   0.00626569 prot_Q6C7T0 [cytoplasm] + H+ [mitochondrion] + NADH [mitochondrion] + phenylacetaldehyde [mitochondrion] => 2-phenylethanol [mitochondrion] + NAD [mitochondrion]
   Genes: YALI0D25630g
   Evidence: PMID 12499363
   Note: Reaction included due to orthology with S. cerevisiae gene, added by getModelFromHomology

369. aldehyde dehydrogenase (2-phenylethanol, NAD), EC 1.1.1.1
   0.00633759 prot_Q6C6P0 [cytoplasm] + H+ [mitochondrion] + NADH [mitochondrion] + phenylacetaldehyde [mitochondrion] => 2-phenylethanol [mitochondrion] + NAD [mitochondrion]
   Genes: YALI0E07766g
   Evidence: PMID 12499363
   Note: Reaction included due to orthology with S. cerevisiae gene, added by getModelFromHomology

370. aldehyde dehydrogenase (2-phenylethanol, NAD), EC 1.1.1.1
   0.00629725 prot_F2Z678 [cytoplasm] + H+ [mitochondrion] + NADH [mitochondrion] + phenylacetaldehyde [mitochondrion] => 2-phenylethanol [mitochondrion] + NAD [mitochondrion]
   Genes: YALI0E17787g
   Evidence: PMID 12499363
   Note: Reaction included due to orthology with S. cerevisiae gene, added by getModelFromHomology

371. aldehyde dehydrogenase (acetylaldehyde, NAD), EC 1.2.1.5
   0.0616875 prot_Q6CD79 [cytoplasm] + acetaldehyde [mitochondrion] + H2O [mitochondrion] + NAD [mitochondrion] => acetate [mitochondrion] + 2 H+ [mitochondrion] + NADH [mitochondrion]
   Genes: YALI0C03025g
   Evidence: PMID 15256563
   Note: Reaction included due to orthology with S. cerevisiae gene, added by getModelFromHomology

372. aldehyde dehydrogenase (acetylaldehyde, NAD), EC 1.2.1.5
   0.0615799 prot_Q6C9V7 [cytoplasm] + acetaldehyde [mitochondrion] + H2O [mitochondrion] + NAD [mitochondrion] => acetate [mitochondrion] + 2 H+ [mitochondrion] + NADH [mitochondrion]
   Genes: YALI0D07942g
   Evidence: PMID 15256563
   Note: Reaction included due to orthology with S. cerevisiae gene, added by getModelFromHomology

373. aldehyde dehydrogenase (acetylaldehyde, NAD), EC 1.2.1.5
   0.0654201 prot_Q6C7J6 [cytoplasm] + acetaldehyde [mitochondrion] + H2O [mitochondrion] + NAD [mitochondrion] => acetate [mitochondrion] + 2 H+ [mitochondrion] + NADH [mitochondrion]
   Genes: YALI0E00264g
   Evidence: PMID 15256563
   Note: Reaction included due to orthology with S. cerevisiae gene, added by getModelFromHomology

374. aldehyde dehydrogenase (acetylaldehyde, NAD), EC 1.2.1.5
   0.0649028 prot_Q6C2W9 [cytoplasm] + acetaldehyde [mitochondrion] + H2O [mitochondrion] + NAD [mitochondrion] => acetate [mitochondrion] + 2 H+ [mitochondrion] + NADH [mitochondrion]
   Genes: YALI0F04444g
   Evidence: PMID 15256563
   Note: Reaction included due to orthology with S. cerevisiae gene, added by getModelFromHomology

375. aldehyde dehydrogenase (indole-3-acetaldehyde, NAD), EC 1.2.1.5
   0.751805 prot_Q6CD79 [cytoplasm] + H2O [mitochondrion] + indol-3-ylacetaldehyde [mitochondrion] + NAD [mitochondrion] => 2 H+ [mitochondrion] + indole-3-acetate [mitochondrion] + NADH [mitochondrion]
   Genes: YALI0C03025g
   Note: Reaction included due to orthology with S. cerevisiae gene, added by getModelFromHomology

376. aldehyde dehydrogenase (indole-3-acetaldehyde, NAD), EC 1.2.1.5
   2.02604 prot_Q6C9V7 [cytoplasm] + H2O [mitochondrion] + indol-3-ylacetaldehyde [mitochondrion] + NAD [mitochondrion] => 2 H+ [mitochondrion] + indole-3-acetate [mitochondrion] + NADH [mitochondrion]
   Genes: YALI0D07942g
   Note: Reaction included due to orthology with S. cerevisiae gene, added by getModelFromHomology

377. aldehyde dehydrogenase (indole-3-acetaldehyde, NAD), EC 1.2.1.5
   4.28236 prot_Q6C7J6 [cytoplasm] + H2O [mitochondrion] + indol-3-ylacetaldehyde [mitochondrion] + NAD [mitochondrion] => 2 H+ [mitochondrion] + indole-3-acetate [mitochondrion] + NADH [mitochondrion]
   Genes: YALI0E00264g
   Note: Reaction included due to orthology with S. cerevisiae gene, added by getModelFromHomology

378. aldehyde dehydrogenase (indole-3-acetaldehyde, NAD), EC 1.2.1.5
   1.52999 prot_Q6C2W9 [cytoplasm] + H2O [mitochondrion] + indol-3-ylacetaldehyde [mitochondrion] + NAD [mitochondrion] => 2 H+ [mitochondrion] + indole-3-acetate [mitochondrion] + NADH [mitochondrion]
   Genes: YALI0F04444g
   Note: Reaction included due to orthology with S. cerevisiae gene, added by getModelFromHomology

379. aldehyde dehydrogenase (isoamyl alcohol, NAD), EC 1.1.1.1
   0.00624241 prot_Q6CGX5 [cytoplasm] + 3-methylbutanal [mitochondrion] + H+ [mitochondrion] + NADH [mitochondrion] => isoamylol [mitochondrion] + NAD [mitochondrion]
   Genes: YALI0A15147g
   Evidence: PMID 12499363
   Note: Reaction included due to orthology with S. cerevisiae gene, added by getModelFromHomology

380. aldehyde dehydrogenase (isoamyl alcohol, NAD), EC 1.1.1.1
   0.00625338 prot_Q6CGT5 [cytoplasm] + 3-methylbutanal [mitochondrion] + H+ [mitochondrion] + NADH [mitochondrion] => isoamylol [mitochondrion] + NAD [mitochondrion]
   Genes: YALI0A16379g
   Evidence: PMID 12499363
   Note: Reaction included due to orthology with S. cerevisiae gene, added by getModelFromHomology

381. aldehyde dehydrogenase (isoamyl alcohol, NAD), EC 1.1.1.1
   0.00626569 prot_Q6C7T0 [cytoplasm] + 3-methylbutanal [mitochondrion] + H+ [mitochondrion] + NADH [mitochondrion] => isoamylol [mitochondrion] + NAD [mitochondrion]
   Genes: YALI0D25630g
   Evidence: PMID 12499363
   Note: Reaction included due to orthology with S. cerevisiae gene, added by getModelFromHomology

382. aldehyde dehydrogenase (isoamyl alcohol, NAD), EC 1.1.1.1
   0.00633759 prot_Q6C6P0 [cytoplasm] + 3-methylbutanal [mitochondrion] + H+ [mitochondrion] + NADH [mitochondrion] => isoamylol [mitochondrion] + NAD [mitochondrion]
   Genes: YALI0E07766g
   Evidence: PMID 12499363
   Note: Reaction included due to orthology with S. cerevisiae gene, added by getModelFromHomology

383. aldehyde dehydrogenase (isoamyl alcohol, NAD), EC 1.1.1.1
   0.00629725 prot_F2Z678 [cytoplasm] + 3-methylbutanal [mitochondrion] + H+ [mitochondrion] + NADH [mitochondrion] => isoamylol [mitochondrion] + NAD [mitochondrion]
   Genes: YALI0E17787g
   Evidence: PMID 12499363
   Note: Reaction included due to orthology with S. cerevisiae gene, added by getModelFromHomology

384. aldehyde dehydrogenase (isobutyl alcohol, NAD), EC 1.1.1.1
   0.00624241 prot_Q6CGX5 [cytoplasm] + H+ [mitochondrion] + isobutyraldehyde [mitochondrion] + NADH [mitochondrion] => isobutanol [mitochondrion] + NAD [mitochondrion]
   Genes: YALI0A15147g
   Evidence: PMID 12499363
   Note: Reaction included due to orthology with S. cerevisiae gene, added by getModelFromHomology

385. aldehyde dehydrogenase (isobutyl alcohol, NAD), EC 1.1.1.1
   0.00625338 prot_Q6CGT5 [cytoplasm] + H+ [mitochondrion] + isobutyraldehyde [mitochondrion] + NADH [mitochondrion] => isobutanol [mitochondrion] + NAD [mitochondrion]
   Genes: YALI0A16379g
   Evidence: PMID 12499363
   Note: Reaction included due to orthology with S. cerevisiae gene, added by getModelFromHomology

386. aldehyde dehydrogenase (isobutyl alcohol, NAD), EC 1.1.1.1
   0.00626569 prot_Q6C7T0 [cytoplasm] + H+ [mitochondrion] + isobutyraldehyde [mitochondrion] + NADH [mitochondrion] => isobutanol [mitochondrion] + NAD [mitochondrion]
   Genes: YALI0D25630g
   Evidence: PMID 12499363
   Note: Reaction included due to orthology with S. cerevisiae gene, added by getModelFromHomology

387. aldehyde dehydrogenase (isobutyl alcohol, NAD), EC 1.1.1.1
   0.00633759 prot_Q6C6P0 [cytoplasm] + H+ [mitochondrion] + isobutyraldehyde [mitochondrion] + NADH [mitochondrion] => isobutanol [mitochondrion] + NAD [mitochondrion]
   Genes: YALI0E07766g
   Evidence: PMID 12499363
   Note: Reaction included due to orthology with S. cerevisiae gene, added by getModelFromHomology

388. aldehyde dehydrogenase (isobutyl alcohol, NAD), EC 1.1.1.1
   0.00629725 prot_F2Z678 [cytoplasm] + H+ [mitochondrion] + isobutyraldehyde [mitochondrion] + NADH [mitochondrion] => isobutanol [mitochondrion] + NAD [mitochondrion]
   Genes: YALI0E17787g
   Evidence: PMID 12499363
   Note: Reaction included due to orthology with S. cerevisiae gene, added by getModelFromHomology

389. aldehyde dehydrogenase (tryptophol, NAD), EC 1.1.1.1
   0.00624241 prot_Q6CGX5 [cytoplasm] + H+ [mitochondrion] + indol-3-ylacetaldehyde [mitochondrion] + NADH [mitochondrion] => NAD [mitochondrion] + tryptophol [mitochondrion]
   Genes: YALI0A15147g
   Evidence: PMID 12499363
   Note: Reaction included due to orthology with S. cerevisiae gene, added by getModelFromHomology

390. aldehyde dehydrogenase (tryptophol, NAD), EC 1.1.1.1
   0.00625338 prot_Q6CGT5 [cytoplasm] + H+ [mitochondrion] + indol-3-ylacetaldehyde [mitochondrion] + NADH [mitochondrion] => NAD [mitochondrion] + tryptophol [mitochondrion]
   Genes: YALI0A16379g
   Evidence: PMID 12499363
   Note: Reaction included due to orthology with S. cerevisiae gene, added by getModelFromHomology

391. aldehyde dehydrogenase (tryptophol, NAD), EC 1.1.1.1
   0.00626569 prot_Q6C7T0 [cytoplasm] + H+ [mitochondrion] + indol-3-ylacetaldehyde [mitochondrion] + NADH [mitochondrion] => NAD [mitochondrion] + tryptophol [mitochondrion]
   Genes: YALI0D25630g
   Evidence: PMID 12499363
   Note: Reaction included due to orthology with S. cerevisiae gene, added by getModelFromHomology

392. aldehyde dehydrogenase (tryptophol, NAD), EC 1.1.1.1
   0.00633759 prot_Q6C6P0 [cytoplasm] + H+ [mitochondrion] + indol-3-ylacetaldehyde [mitochondrion] + NADH [mitochondrion] => NAD [mitochondrion] + tryptophol [mitochondrion]
   Genes: YALI0E07766g
   Evidence: PMID 12499363
   Note: Reaction included due to orthology with S. cerevisiae gene, added by getModelFromHomology

393. aldehyde dehydrogenase (tryptophol, NAD), EC 1.1.1.1
   0.00629725 prot_F2Z678 [cytoplasm] + H+ [mitochondrion] + indol-3-ylacetaldehyde [mitochondrion] + NADH [mitochondrion] => NAD [mitochondrion] + tryptophol [mitochondrion]
   Genes: YALI0E17787g
   Evidence: PMID 12499363
   Note: Reaction included due to orthology with S. cerevisiae gene, added by getModelFromHomology

394. Aminobutyraldehyde dehydrogenase, EC 1.2.1.5
   0.471204 prot_Q6CD79 [cytoplasm] + 4-aminobutanal [mitochondrion] + H2O [mitochondrion] + NAD [mitochondrion] => gamma-aminobutyrate [mitochondrion] + 2 H+ [mitochondrion] + NADH [mitochondrion]
   Genes: YALI0C03025g

395. Aminobutyraldehyde dehydrogenase, EC 1.2.1.5
   1.49805 prot_Q6C9V7 [cytoplasm] + 4-aminobutanal [mitochondrion] + H2O [mitochondrion] + NAD [mitochondrion] => gamma-aminobutyrate [mitochondrion] + 2 H+ [mitochondrion] + NADH [mitochondrion]
   Genes: YALI0D07942g

396. Aminobutyraldehyde dehydrogenase, EC 1.2.1.5
   4.99168 prot_Q6C7J6 [cytoplasm] + 4-aminobutanal [mitochondrion] + H2O [mitochondrion] + NAD [mitochondrion] => gamma-aminobutyrate [mitochondrion] + 2 H+ [mitochondrion] + NADH [mitochondrion]
   Genes: YALI0E00264g

397. Aminobutyraldehyde dehydrogenase, EC 1.2.1.5
   1.03007 prot_Q6C2W9 [cytoplasm] + 4-aminobutanal [mitochondrion] + H2O [mitochondrion] + NAD [mitochondrion] => gamma-aminobutyrate [mitochondrion] + 2 H+ [mitochondrion] + NADH [mitochondrion]
   Genes: YALI0F04444g

398. C-s24 sterol reductase, EC 1.3.1.71
   10.9904 prot_Q6C8J1 [cytoplasm] + ergosta-5,7,22,24(28)-tetraen-3beta-ol [endoplasmic reticulum] + H+ [endoplasmic reticulum] + NADPH [endoplasmic reticulum] => ergosterol [endoplasmic reticulum] + NADP(+) [endoplasmic reticulum]
   Genes: YALI0D19206g
   Note: Reaction included due to orthology and bidirectional BLAST with S. cerevisiae gene, added by getModelFromHomology

399. catalase, EC 1.11.1.6
   1.97438e-05 prot_Q6C3J7 + 2 hydrogen peroxide => 2 H2O + oxygen  (cytoplasm)
   Genes: YALI0E34265g
   Evidence: PMID 3536508

400. catalase, EC 1.11.1.6
   1.95729e-05 prot_Q6C3H7 + 2 hydrogen peroxide => 2 H2O + oxygen  (cytoplasm)
   Genes: YALI0E34749g
   Evidence: PMID 3536508

401. catalase, EC 1.11.1.6
   1.82422e-05 prot_Q6BZT7 + 2 hydrogen peroxide => 2 H2O + oxygen  (cytoplasm)
   Genes: YALI0F30987g
   Evidence: PMID 3536508

402. catalase, EC 1.11.1.6
   1.97438e-05 prot_Q6C3J7 [cytoplasm] + 2 hydrogen peroxide [peroxisome] => 2 H2O [peroxisome] + oxygen [peroxisome]
   Genes: YALI0E34265g
   Evidence: PMID 9931255

403. catalase, EC 1.11.1.6
   1.95729e-05 prot_Q6C3H7 [cytoplasm] + 2 hydrogen peroxide [peroxisome] => 2 H2O [peroxisome] + oxygen [peroxisome]
   Genes: YALI0E34749g
   Evidence: PMID 9931255

Subsystem: Biosynthesis of antibiotics